One subsystem of Path2Models BMID000000141363, a genome-scale metabolic model of Rubrivivax gelatinosus (strain NBRC 100245 / IL144): 3 reactions and 3 genes.
The model assigns no subsystems; reactions are grouped by the KEGG pathway of their KEGG reaction, so a group may be only a fragment of its pathway. Arrows are two-way because the pipeline did not curate directions.

reaction | equation | compartment | EC | gene rule | PMID
dienelactone hydrolase | H2O + 3-Chloro-2-methyldienelactone <-> H(+) + 3-chloro-2-methyl-maleylacetate | intracellular | 3.1.1.45 | RGE_10130 or RGE_33820 | -
dienelactone hydrolase | H2O + 2-chloro-5-methyl-dienelactone <-> H(+) + 2-chloro-5-methyl-maleylacetate | intracellular | 3.1.1.-, 3.1.1.45 | RGE_10130 or RGE_33820 | -
Toluene,NADPH:oxogen oxidoreductase (3-hydroxylating) | H2O + 3-phenylphenol + NADP(+) <-> H(+) + dioxygen + NADPH + toluene | intracellular | 1.14.13.- | RGE_39110 | -

Genes: RGE_10130, RGE_33820, RGE_39110

Subsystem: Toluene degradation